One subsystem of bin5.fa_assembly.RAST.mdl (vicru93/Community-scale-metabolic-modelling-in-AD), a genome-scale metabolic model of an organism or community that the file does not name: 5 reactions and 18 genes.
The model file names no subsystems; reactions are grouped by the subsystem or pathway that their identifiers have in BiGG, VMH, KEGG or MetaCyc, so a group may be only a fragment of its pathway.

1. glycerol:NAD+ 2-oxidoreductase, EC 1.1.1.6
   NAD + Glycerol <-> NADH + H+ + Glycerone  (cytosol)
   Genes: bin5.fa_assembly.RAST.CDS.2506 and bin5.fa_assembly.RAST.CDS.2506_mRNA

2. ATP:glycerone phosphotransferase, EC 2.7.1.29
   ATP + Glycerone -> ADP + H+ + Glycerone-phosphate  (cytosol)
   Genes: bin5.fa_assembly.RAST.CDS.2284 and bin5.fa_assembly.RAST.CDS.2575

3. ATP:glycerol 3-phosphotransferase, EC 2.7.1.30
   ATP + Glycerol -> ADP + H+ + Glycerol-3-phosphate  (cytosol)
   Genes: bin5.fa_assembly.RAST.CDS.397_mRNA and bin5.fa_assembly.RAST.CDS.1140 and bin5.fa_assembly.RAST.CDS.397 and bin5.fa_assembly.RAST.CDS.1140_mRNA

4. Glycerol:NAD+ oxidoreductase, EC 1.1.1.-, 1.1.1.1, 1.1.1.21, 1.1.1.72
   NAD + Glycerol <-> NADH + H+ + D-Glyceraldehyde  (cytosol)
   Genes: bin5.fa_assembly.RAST.CDS.196 and bin5.fa_assembly.RAST.CDS.676_mRNA and bin5.fa_assembly.RAST.CDS.196_mRNA and bin5.fa_assembly.RAST.CDS.812_mRNA and bin5.fa_assembly.RAST.CDS.812 and bin5.fa_assembly.RAST.CDS.676 and bin5.fa_assembly.RAST.CDS.1672 and bin5.fa_assembly.RAST.CDS.1672_mRNA

5. D-Glyceraldehyde:NAD+ oxidoreductase, EC 1.2.1.3
   H2O + NAD + D-Glyceraldehyde -> NADH + 2 H+ + Glycerate  (cytosol)
   Genes: bin5.fa_assembly.RAST.CDS.2636_mRNA and bin5.fa_assembly.RAST.CDS.2636

Genes: bin5.fa_assembly.RAST.CDS.2506, bin5.fa_assembly.RAST.CDS.2506_mRNA, bin5.fa_assembly.RAST.CDS.397_mRNA, bin5.fa_assembly.RAST.CDS.1140, bin5.fa_assembly.RAST.CDS.397, bin5.fa_assembly.RAST.CDS.1140_mRNA, bin5.fa_assembly.RAST.CDS.196, bin5.fa_assembly.RAST.CDS.676_mRNA, bin5.fa_assembly.RAST.CDS.196_mRNA, bin5.fa_assembly.RAST.CDS.812_mRNA, bin5.fa_assembly.RAST.CDS.812, bin5.fa_assembly.RAST.CDS.676, bin5.fa_assembly.RAST.CDS.1672, bin5.fa_assembly.RAST.CDS.1672_mRNA, bin5.fa_assembly.RAST.CDS.2284, bin5.fa_assembly.RAST.CDS.2575, bin5.fa_assembly.RAST.CDS.2636_mRNA, bin5.fa_assembly.RAST.CDS.2636

Subsystem: Glycerolipid metabolism